Cardiolipin Biosynthesis CL(18:4(6Z,9Z,12Z,15Z)/16:1(9Z)/16:0/20:4(5Z,8Z,11Z,14Z)) (SMP0659796)

Organism: Rattus norvegicus
Category: Metabolite Pathway / Metabolic
Propagated by homology from SMP0219262

Description:
Cardiolipin (CL) is an important component of the inner mitochondrial membrane where it constitutes about 20% of the total lipid composition. It is essential for the optimal function of numerous enzymes that are involved in mitochondrial energy metabolism (Wikipedia). Cardiolipin biosynthesis occurs mainly in the mitochondria, but there also exists an alternative synthesis route for CDP-diacylglycerol that takes place in the endoplasmic reticulum. This second route may supplement this pathway. All membrane-localized enzymes are coloured dark green in the image. First, dihydroxyacetone phosphate (or glycerone phosphate) from glycolysis is used by the cytosolic enzyme glycerol-3-phosphate dehydrogenase [NAD(+)] to synthesize sn-glycerol 3-phosphate. Second, the mitochondrial outer membrane enzyme glycerol-3-phosphate acyltransferase esterifies an acyl-group to the sn-1 position of sn-glycerol 3-phosphate to form 1-acyl-sn-glycerol 3-phosphate (lysophosphatidic acid or LPA). Third, the enzyme 1-acyl-sn-glycerol-3-phosphate acyltransferase converts LPA into phosphatidic acid (PA or 1,2-diacyl-sn-glycerol 3-phosphate) by esterifying an acyl-group to the sn-2 position of the glycerol backbone. PA is then transferred to the inner mitochondrial membrane to continue cardiolipin synthesis. Fourth, magnesium-dependent phosphatidate cytidylyltransferase catalyzes the conversion of PA into CDP-diacylglycerol. Fifth, CDP-diacylglycerol--glycerol-3-phosphate 3-phosphatidyltransferase synthesizes phosphatidylglycerophosphate (PGP). Sixth, phosphatidylglycerophosphatase and protein-tyrosine phosphatase dephosphorylates PGP to form phosphatidylglycerol (PG). Last, cardiolipin synthase catalyzes the synthesis of cardiolipin by transferring a phosphatidyl group from a second CDP-diacylglycerol to PG. It requires a divalent metal cation cofactor.

References:
PMID 15057822, PMID 22673903, PMID 15489334, PMID 15632090